A KEGG organism pathway
Organism: Salvia splendens (scarlet sage) (Eukaryotes > Plants > Eudicots > Mint family) (part 2 of 6)
Projected from a reference pathway through KEGG orthologs, so not all of it need apply to this organism.

Reaction sequence 10 (genes listed for only part of it):
(4) (1R,6R)-6-Hydroxy-2-succinylcyclohexa-2,4-diene-1-carboxylate <=> 2-Succinylbenzoate. 2-Succinylbenzoate + H2O <=> (1R,6R)-6-Hydroxy-2-succinylcyclohexa-2,4-diene-1-carboxylate (R04031, EC 4.2.1.113). Catalysed by isochorismate synthase / 2-succinyl-5-enolpyruvyl-6-hydroxy-3-cyclohexene-1-carboxylate synthase / 2-succinyl-6-hydroxy-2,4-cyclohexadiene-1-carboxylate synthase / o-succinylbenzoate synthase: PHYLLO.
(5) 2-Succinylbenzoate <=> 2-Succinylbenzoyl-CoA. ATP + 2-Succinylbenzoate + CoA <=> AMP + Diphosphate + 2-Succinylbenzoyl-CoA (R04030, EC 6.2.1.26). Catalysed by o-succinylbenzoate---CoA ligase: AAE14 (121785801).
(6) 2-Succinylbenzoyl-CoA <=> 1,4-Dihydroxy-2-naphthoyl-CoA. 2-Succinylbenzoyl-CoA <=> 1,4-Dihydroxy-2-naphthoyl-CoA + H2O (R07263, EC 4.1.3.36). Catalysed by naphthoate synthase: 121755527, 121769832, 121793768, 121799383.
(7) 1,4-Dihydroxy-2-naphthoyl-CoA <=> 1,4-Dihydroxy-2-naphthoate. 1,4-Dihydroxy-2-naphthoyl-CoA + H2O <=> 1,4-Dihydroxy-2-naphthoate + CoA (R07262, EC 3.1.2.28). Catalysed by 1,4-dihydroxy-2-naphthoyl-CoA hydrolase: 121751628, 121794294, 121801281.
(8) 1,4-Dihydroxy-2-naphthoate => 2-Carboxy-1,4-naphthoquinone. Reaction R12254. No gene is listed for this step.
(9) 2-Carboxy-1,4-naphthoquinone + Phytyl diphosphate <=> 2-Phytyl-1,4-naphthoquinone. Phytyl diphosphate + 2-Carboxy-1,4-naphthoquinone <=> 2-Phytyl-1,4-naphthoquinone + Diphosphate + CO2 (R12255, EC 2.5.1.130). Catalysed by 2-carboxy-1,4-naphthoquinone phytyltransferase: 121756174, 121757289.
(10) 2-Phytyl-1,4-naphthoquinone <=> Demethylphylloquinol. 2-Phytyl-1,4-naphthoquinone + NADPH + H+ <=> Demethylphylloquinol + NADP+ (R11061, EC 1.6.5.12). Catalysed by demethylphylloquinone reductase: 121779817, 121782608.
(11) Demethylphylloquinol <=> Phylloquinol. Demethylphylloquinol + S-Adenosyl-L-methionine <=> Phylloquinol + S-Adenosyl-L-homocysteine (R04994, EC 2.1.1.329). Catalysed by demethylphylloquinol methyltransferase: 121753652, 121759440, 121768441, 121772259.

Reaction sequence 11:
(1) GTP <=> 2,5-Diamino-6-(5-phospho-D-ribosylamino)pyrimidin-4(3H)-one. GTP + 4 H2O <=> Formate + 2,5-Diamino-6-(5-phospho-D-ribosylamino)pyrimidin-4(3H)-one + 2 Orthophosphate (R00425, EC 3.5.4.25). Catalysed by 3,4-dihydroxy 2-butanone 4-phosphate synthase / GTP cyclohydrolase II: 121742244, 121742529, GCH (121755899), 121757195, 121805684, 121806714.
(2) 2,5-Diamino-6-(5-phospho-D-ribosylamino)pyrimidin-4(3H)-one <=> 5-Amino-6-(5'-phosphoribosylamino)uracil. 2,5-Diamino-6-(5-phospho-D-ribosylamino)pyrimidin-4(3H)-one + H2O <=> 5-Amino-6-(5'-phosphoribosylamino)uracil + Ammonia (R03459, EC 3.5.4.26). Catalysed by diaminohydroxyphosphoribosylaminopyrimidine deaminase / 5-amino-6-(5-phosphoribosylamino)uracil reductase: 121750374, 121750553, 121780385, 121783014, 121792488.
(3) 5-Amino-6-(5'-phosphoribosylamino)uracil <=> 5-Amino-6-(5'-phospho-D-ribitylamino)uracil. 5-Amino-6-(5'-phospho-D-ribitylamino)uracil + NADP+ <=> 5-Amino-6-(5'-phosphoribosylamino)uracil + NADPH + H+ (R03458, EC 1.1.1.193). Catalysed by diaminohydroxyphosphoribosylaminopyrimidine deaminase / 5-amino-6-(5-phosphoribosylamino)uracil reductase: 121750374, 121750553, 121780385, 121783014, 121792488.
(4) 5-Amino-6-(5'-phospho-D-ribitylamino)uracil <=> 5-Amino-6-(1-D-ribitylamino)uracil. 5-Amino-6-(5'-phospho-D-ribitylamino)uracil + H2O <=> 5-Amino-6-(1-D-ribitylamino)uracil + Orthophosphate (R07280, EC 3.1.3.104). Catalysed by FMN hydrolase / 5-amino-6-(5-phospho-D-ribitylamino)uracil phosphatase: 121779771, 121780961; 5-amino-6-(5-phospho-D-ribitylamino)uracil phosphatase: 121779796, 121782536, 121785016.
(5) New starting compound: D-Ribulose 5-phosphate <=> L-3,4-Dihydroxybutan-2-one 4-phosphate. D-Ribulose 5-phosphate <=> L-3,4-Dihydroxybutan-2-one 4-phosphate + Formate (R07281, EC 4.1.99.12). Catalysed by 3,4-dihydroxy 2-butanone 4-phosphate synthase / GTP cyclohydrolase II: 121742244, 121742529, GCH, 121757195, 121805684, 121806714.
(6) 5-Amino-6-(1-D-ribitylamino)uracil + L-3,4-Dihydroxybutan-2-one 4-phosphate <=> 6,7-Dimethyl-8-(D-ribityl)lumazine. 5-Amino-6-(1-D-ribitylamino)uracil + L-3,4-Dihydroxybutan-2-one 4-phosphate <=> 6,7-Dimethyl-8-(D-ribityl)lumazine + 2 H2O + Orthophosphate (R04457, EC 2.5.1.78). Catalysed by 6,7-dimethyl-8-ribityllumazine synthase: 121756306, 121759513, 121803157, 121808363.
(7) 6,7-Dimethyl-8-(D-ribityl)lumazine <=> Riboflavin. 2 6,7-Dimethyl-8-(D-ribityl)lumazine <=> Riboflavin + 5-Amino-6-(1-D-ribitylamino)uracil (R00066, EC 2.5.1.9). Catalysed by riboflavin synthase: 121762260, 121783948, 121786228.
(8) Riboflavin <=> FMN. ATP + Riboflavin <=> ADP + FMN (R00549, EC 2.7.1.26). Catalysed by riboflavin kinase / FMN hydrolase: 121742097, 121743470, 121745426, 121811180.
(9) FMN <=> FAD. ATP + FMN <=> Diphosphate + FAD (R00161, EC 2.7.7.2). Catalysed by FAD synthetase: 121802347, 121806403.

Reaction sequence 12:
(1) D-Glyceraldehyde 3-phosphate + Pyruvate <=> 1-Deoxy-D-xylulose 5-phosphate. Pyruvate + D-Glyceraldehyde 3-phosphate <=> 1-Deoxy-D-xylulose 5-phosphate + CO2 (R05636, EC 2.2.1.7). Catalysed by 1-deoxy-D-xylulose-5-phosphate synthase: 121742072, 121743191, 121766519, 121770364, 121772703, 121783419, 121789733, 121795765, 121799424, 121808315.
(2) 1-Deoxy-D-xylulose 5-phosphate <=> 2-C-Methyl-D-erythritol 4-phosphate. 2-C-Methyl-D-erythritol 4-phosphate + NADP+ <=> 1-Deoxy-D-xylulose 5-phosphate + NADPH + H+ (R05688, EC 1.1.1.267). Catalysed by 1-deoxy-D-xylulose-5-phosphate reductoisomerase: 121746704, 121762143, 121765821, 121787431.
(3) 2-C-Methyl-D-erythritol 4-phosphate <=> 4-(Cytidine 5'-diphospho)-2-C-methyl-D-erythritol. 2-C-Methyl-D-erythritol 4-phosphate + CTP <=> 4-(Cytidine 5'-diphospho)-2-C-methyl-D-erythritol + Diphosphate (R05633, EC 2.7.7.60). Catalysed by 2-C-methyl-D-erythritol 4-phosphate cytidylyltransferase: 121805771, 121808317.
(4) 4-(Cytidine 5'-diphospho)-2-C-methyl-D-erythritol <=> 2-Phospho-4-(cytidine 5'-diphospho)-2-C-methyl-D-erythritol. 4-(Cytidine 5'-diphospho)-2-C-methyl-D-erythritol + ATP <=> 2-Phospho-4-(cytidine 5'-diphospho)-2-C-methyl-D-erythritol + ADP (R05634, EC 2.7.1.148). Catalysed by 4-diphosphocytidyl-2-C-methyl-D-erythritol kinase: 121748016, 121751905.
(5) 2-Phospho-4-(cytidine 5'-diphospho)-2-C-methyl-D-erythritol <=> 2-C-Methyl-D-erythritol 2,4-cyclodiphosphate. 2-Phospho-4-(cytidine 5'-diphospho)-2-C-methyl-D-erythritol <=> 2-C-Methyl-D-erythritol 2,4-cyclodiphosphate + CMP (R05637, EC 4.6.1.12). Catalysed by 2-C-methyl-D-erythritol 2,4-cyclodiphosphate synthase: 121756233, 121756234, 121756541, 121759199.
(6) 2-C-Methyl-D-erythritol 2,4-cyclodiphosphate <=> 1-Hydroxy-2-methyl-2-butenyl 4-diphosphate. 2-C-Methyl-D-erythritol 2,4-cyclodiphosphate + 2 Reduced ferredoxin <=> 1-Hydroxy-2-methyl-2-butenyl 4-diphosphate + H2O + 2 Oxidized ferredoxin (R08689, EC 1.17.7.1). Catalysed by (E)-4-hydroxy-3-methylbut-2-enyl-diphosphate synthase: 121742365, 121745216. Alternatively: 1-Hydroxy-2-methyl-2-butenyl 4-diphosphate + H2O + Oxidized flavodoxin <=> 2-C-Methyl-D-erythritol 2,4-cyclodiphosphate + Reduced flavodoxin (R10859, EC 1.17.7.3). Catalysed by (E)-4-hydroxy-3-methylbut-2-enyl-diphosphate synthase: 121742365, 121745216.
(7) 1-Hydroxy-2-methyl-2-butenyl 4-diphosphate <=> Isopentenyl diphosphate. 1-Hydroxy-2-methyl-2-butenyl 4-diphosphate + 2 Reduced ferredoxin + 2 H+ <=> Isopentenyl diphosphate + 2 Oxidized ferredoxin + H2O (R05884, EC 1.17.7.4). Catalysed by 4-hydroxy-3-methylbut-2-en-1-yl diphosphate reductase: 121748224, 121749809, 121752087, 121752362, 121753196, 121756976, 121806538.
(8) Isopentenyl diphosphate <=> Dimethylallyl diphosphate (R01123, EC 5.3.3.2). Catalysed by isopentenyl-diphosphate Delta-isomerase: 121745230, 121760059, 121765734.

Reaction sequence 13:
(1) L-Aspartate <=> 4-Phospho-L-aspartate. ATP + L-Aspartate <=> ADP + 4-Phospho-L-aspartate (R00480, EC 2.7.2.4). Catalysed by aspartate kinase: 121749021, 121750888, 121780850, 121794556, 121798427; bifunctional aspartokinase / homoserine dehydrogenase 1: 121779889, 121781858, 121782254, 121806498.
(2) 4-Phospho-L-aspartate <=> L-Aspartate 4-semialdehyde. L-Aspartate 4-semialdehyde + Orthophosphate + NADP+ <=> 4-Phospho-L-aspartate + NADPH + H+ (R02291, EC 1.2.1.11). Catalysed by aspartate-semialdehyde dehydrogenase: 121755533, 121759757, 121769342, 121772422.
(3) L-Aspartate 4-semialdehyde <=> (2S,4S)-4-Hydroxy-2,3,4,5-tetrahydrodipicolinate. L-Aspartate 4-semialdehyde + Pyruvate <=> (2S,4S)-4-Hydroxy-2,3,4,5-tetrahydrodipicolinate + H2O (R10147, EC 4.3.3.7). Catalysed by 4-hydroxy-tetrahydrodipicolinate synthase: 121741944, 121743311, 121746401, 121788106, 121789012.
(4) (2S,4S)-4-Hydroxy-2,3,4,5-tetrahydrodipicolinate <=> 2,3,4,5-Tetrahydrodipicolinate. 2,3,4,5-Tetrahydrodipicolinate + NAD+ + H2O <=> (2S,4S)-4-Hydroxy-2,3,4,5-tetrahydrodipicolinate + NADH + H+ (R04198, EC 1.17.1.8). Catalysed by 4-hydroxy-tetrahydrodipicolinate reductase: 121742519, 121745349, 121773520, 121775827, 121790186. Alternatively: 2,3,4,5-Tetrahydrodipicolinate + NADP+ + H2O <=> (2S,4S)-4-Hydroxy-2,3,4,5-tetrahydrodipicolinate + NADPH + H+ (R04199, EC 1.17.1.8). Catalysed by 4-hydroxy-tetrahydrodipicolinate reductase: 121742519, 121745349, 121773520, 121775827, 121790186.
(5) 2,3,4,5-Tetrahydrodipicolinate <=> LL-2,6-Diaminoheptanedioate. LL-2,6-Diaminoheptanedioate + 2-Oxoglutarate <=> 2,3,4,5-Tetrahydrodipicolinate + L-Glutamate + H2O (R07613, EC 2.6.1.83). Catalysed by LL-diaminopimelate aminotransferase: 121744198, 121754005, 121759022, 121805320, 121811621.
(6) LL-2,6-Diaminoheptanedioate <=> meso-2,6-Diaminoheptanedioate (R02735, EC 5.1.1.7). Catalysed by diaminopimelate epimerase: 121749662, 121787390, 121792890, 121801643.
(7) meso-2,6-Diaminoheptanedioate <=> L-Lysine. meso-2,6-Diaminoheptanedioate <=> L-Lysine + CO2 (R00451, EC 4.1.1.20). Catalysed by diaminopimelate decarboxylase: 121742076, 121745157, 121787959.

Reaction sequence 14:
(1) D-Fructose 6-phosphate <=> D-Mannose 6-phosphate. D-Mannose 6-phosphate <=> D-Fructose 6-phosphate (R00772, EC 5.3.1.8). Catalysed by mannose-6-phosphate isomerase: 121747893, 121774024, 121777498, 121786082, 121789287.
(2) D-Mannose 6-phosphate <=> D-Mannose 1-phosphate (R01818, EC 5.4.2.8). Catalysed by phosphomannomutase: 121762691, 121765851, 121786351.
(3) D-Mannose 1-phosphate <=> GDP-mannose. GTP + D-Mannose 1-phosphate <=> Diphosphate + GDP-mannose (R00885, EC 2.7.7.13). Catalysed by mannose-1-phosphate guanylyltransferase: 121743998, 121760250, 121763902, 121767132, 121772238, 121773573, 121776143, 121790459, 121794962, 121797966, 121804657, 121808622.
(4) GDP-mannose <=> GDP-L-galactose (R00889, EC 5.1.3.18). Catalysed by GDP-D-mannose 3', 5'-epimerase: 121773719, 121777196, 121777197, 121806859.
(5) GDP-L-galactose <=> beta-L-Galactose 1-phosphate. GDP-L-galactose + D-Mannose 1-phosphate <=> beta-L-Galactose 1-phosphate + GDP-mannose (R07678, EC 2.7.7.69). Catalysed by GDP-L-galactose phosphorylase: 121755827, 121759063, 121773226, 121775762, 121783267, 121787388.
(6) beta-L-Galactose 1-phosphate <=> L-Galactose. beta-L-Galactose 1-phosphate + H2O <=> L-Galactose + Orthophosphate (R07674, EC 3.1.3.93). Catalysed by inositol-phosphate phosphatase / L-galactose 1-phosphate phosphatase: 121773348, 121777073, 121788306, 121789369, 121804509; inositol-phosphate phosphatase / L-galactose 1-phosphate phosphatase / histidinol-phosphatase: 121749700, 121753114.
(7) L-Galactose <=> L-Galactono-1,4-lactone. L-Galactose + NAD+ <=> L-Galactono-1,4-lactone + NADH + H+ (R07675, EC 1.1.1.316). Catalysed by L-galactose dehydrogenase: 121805512, 121809633.
(8) L-Galactono-1,4-lactone <=> Ascorbate. L-Galactono-1,4-lactone + 2 Ferricytochrome c <=> Ascorbate + 2 Ferrocytochrome c + 2 H+ (R00640, EC 1.3.2.3). Catalysed by L-galactono-1,4-lactone dehydrogenase: 121749499, 121753111.

Reaction sequence 15:
(1) Gibberellin A12 <=> Gibberellin A15 open lactone. Gibberellin A12 + 2-Oxoglutarate + Oxygen <=> Gibberellin A15 open lactone + Succinate + CO2 (R06322, EC 1.14.11.12). Catalysed by gibberellin-44 dioxygenase: 121748429, 121752542, 121765660, 121778118, 121778841, 121781994, 121790524, 121793850, 121798271, 121798276, 121799970, 121803024.
(2) Gibberellin A15 open lactone <=> Gibberellin A24. Gibberellin A15 open lactone + 2-Oxoglutarate + Oxygen <=> Gibberellin A24 + Succinate + CO2 + H2O (R06323, EC 1.14.11.12). Catalysed by gibberellin-44 dioxygenase: 121748429, 121752542, 121765660, 121778118, 121778841, 121781994, 121790524, 121793850, 121798271, 121798276, 121799970, 121803024.
(3) Gibberellin A24 <=> Gibberellin A9. Gibberellin A24 <=> Gibberellin A9 + CO2 (R06326, EC 1.14.11.12). Catalysed by gibberellin-44 dioxygenase: 121748429, 121752542, 121765660, 121778118, 121778841, 121781994, 121790524, 121793850, 121798271, 121798276, 121799970, 121803024.
(4) Gibberellin A9 <=> Gibberellin A4. Gibberellin A9 + 2-Oxoglutarate + Oxygen <=> Gibberellin A4 + Succinate + CO2 (R06336, EC 1.14.11.15). Catalysed by gibberellin 3beta-dioxygenase: 121751667, 121761910, 121765251, 121784502, 121795114, 121798699.
(5) New starting compound: Gibberellin A53 <=> Gibberellin A44 diacid. Gibberellin A53 + 2-Oxoglutarate + Oxygen <=> Gibberellin A44 diacid + Succinate + CO2 (R05097, EC 1.14.11.12). Catalysed by gibberellin-44 dioxygenase: 121748429, 121752542, 121765660, 121778118, 121778841, 121781994, 121790524, 121793850, 121798271, 121798276, 121799970, 121803024.
(6) Gibberellin A44 diacid <=> Gibberellin A19. Gibberellin A44 diacid + 2-Oxoglutarate + Oxygen <=> Gibberellin A19 + Succinate + CO2 + H2O (R03806, EC 1.14.11.12). Catalysed by gibberellin-44 dioxygenase: 121748429, 121752542, 121765660, 121778118, 121778841, 121781994, 121790524, 121793850, 121798271, 121798276, 121799970, 121803024.
(7) Gibberellin A19 <=> Gibberellin A20. Gibberellin A19 + 2 2-Oxoglutarate + 2 Oxygen <=> Gibberellin A20 + 3 CO2 + 2 Succinate + H2O (R03807, EC 1.14.11.12). Catalysed by gibberellin-44 dioxygenase: 121748429, 121752542, 121765660, 121778118, 121778841, 121781994, 121790524, 121793850, 121798271, 121798276, 121799970, 121803024.
(8) Gibberellin A20 <=> Gibberellin A1. Gibberellin A20 + 2-Oxoglutarate + Oxygen <=> Gibberellin A1 + Succinate + CO2 (R03009, EC 1.14.11.15). Catalysed by gibberellin 3beta-dioxygenase: 121751667, 121761910, 121765251, 121784502, 121795114, 121798699.

Reaction sequence 16:
(1) Phosphoenolpyruvate + D-Erythrose 4-phosphate <=> 2-Dehydro-3-deoxy-D-arabino-heptonate 7-phosphate. Phosphoenolpyruvate + D-Erythrose 4-phosphate + H2O <=> 2-Dehydro-3-deoxy-D-arabino-heptonate 7-phosphate + Orthophosphate (R01826, EC 2.5.1.54). Catalysed by 3-deoxy-7-phosphoheptulonate synthase: 121742166, 121744448, 121762744, 121763774, 121785114, 121786006, 121787907.
(2) 2-Dehydro-3-deoxy-D-arabino-heptonate 7-phosphate <=> 3-Dehydroquinate. 2-Dehydro-3-deoxy-D-arabino-heptonate 7-phosphate <=> 3-Dehydroquinate + Orthophosphate (R03083, EC 4.2.3.4). Catalysed by 3-dehydroquinate synthase: 121773959, 121777354.
(3) 3-Dehydroquinate <=> 3-Dehydroshikimate. 3-Dehydroquinate <=> 3-Dehydroshikimate + H2O (R03084, EC 4.2.1.10). Catalysed by 3-dehydroquinate dehydratase / shikimate dehydrogenase: 121767314, 121770871, 121802367, 121810875.
(4) 3-Dehydroshikimate <=> Shikimate. Shikimate + NADP+ <=> 3-Dehydroshikimate + NADPH + H+ (R02413, EC 1.1.1.25). Catalysed by 3-dehydroquinate dehydratase / shikimate dehydrogenase: 121767314, 121770871, 121802367, 121810875.
(5) Shikimate <=> Shikimate 3-phosphate. ATP + Shikimate <=> ADP + Shikimate 3-phosphate (R02412, EC 2.7.1.71). Catalysed by shikimate kinase: 121769051, 121772516.
(6) Shikimate 3-phosphate <=> 5-O-(1-Carboxyvinyl)-3-phosphoshikimate. Phosphoenolpyruvate + Shikimate 3-phosphate <=> Orthophosphate + 5-O-(1-Carboxyvinyl)-3-phosphoshikimate (R03460, EC 2.5.1.19). Catalysed by 3-phosphoshikimate 1-carboxyvinyltransferase: 121784586, 121799509, 121809321.
(7) 5-O-(1-Carboxyvinyl)-3-phosphoshikimate <=> Chorismate. 5-O-(1-Carboxyvinyl)-3-phosphoshikimate <=> Chorismate + Orthophosphate (R01714, EC 4.2.3.5). Catalysed by chorismate synthase: 121760065, 121763342.

Reaction sequence 17 (genes listed for only part of it):
(1) Campesterol <=> 22alpha-Hydroxy-campesterol. Campesterol + Oxygen + [Reduced NADPH---hemoprotein reductase] <=> 22alpha-Hydroxy-campesterol + [Oxidized NADPH---hemoprotein reductase] + H2O (R07445, EC 1.14.14.178). Catalysed by steroid 22S-hydroxylase: 121767277, 121772586; steroid 22S-hydroxylase: 121774314, 121802385, 121806412, 121809027.
(2) 22alpha-Hydroxy-campesterol <=> (22S)-22-Hydroxycampest-4-en-3-one. 22alpha-Hydroxy-campesterol + [Reduced NADPH---hemoprotein reductase] + Oxygen <=> (22S)-22-Hydroxycampest-4-en-3-one + [Oxidized NADPH---hemoprotein reductase] + 2 H2O (R07446, EC 1.14.19.79). Catalysed by 3beta,22alpha-dihydroxysteroid 3-dehydrogenase: 121773410, 121776177, 121796729.
(3) (22S)-22-Hydroxycampest-4-en-3-one <=> 22alpha-Hydroxy-5alpha-campestan-3-one. (22S)-22-Hydroxycampest-4-en-3-one + NADPH + H+ <=> 22alpha-Hydroxy-5alpha-campestan-3-one + NADP+ (R07447, EC 1.3.1.22). Catalysed by steroid 5-alpha-reductase: 121805998.
(4) 22alpha-Hydroxy-5alpha-campestan-3-one <=> 3-Dehydro-6-deoxoteasterone. 22alpha-Hydroxy-5alpha-campestan-3-one + [Reduced NADPH---hemoprotein reductase] + Oxygen <=> 3-Dehydro-6-deoxoteasterone + [Oxidized NADPH---hemoprotein reductase] + H2O (R07791, EC 1.14.14.147). Catalysed by 3-epi-6-deoxocathasterone 23-monooxygenase: 121768407, 121771701; 3-epi-6-deoxocathasterone 23-monooxygenase: 121767418, 121771730.
(5) 3-Dehydro-6-deoxoteasterone => 6-Deoxotyphasterol. Reaction R07473. No gene is listed for this step.
(6) 6-Deoxotyphasterol <=> 6-Deoxocastasterone. 6-Deoxotyphasterol + NADPH + H+ + Oxygen <=> 6-Deoxocastasterone + NADP+ + H2O (R07474, EC 1.14.-.-). Catalysed by typhasterol/6-deoxotyphasterol 2alpha-hydroxylase: 121769429, 121769963, 121770880, 121794165.
(7) 6-Deoxocastasterone <=> 6alpha-Hydroxycastasterone. 6-Deoxocastasterone + Oxygen + [Reduced NADPH---hemoprotein reductase] <=> 6alpha-Hydroxycastasterone + H2O + [Oxidized NADPH---hemoprotein reductase] (R07450, EC 1.14.14.179). Catalysed by brassinosteroid 6-oxygenase: 121754265, 121755396, 121767430, 121770076.
(8) 6alpha-Hydroxycastasterone <=> Castasterone. 6alpha-Hydroxycastasterone + Oxygen + [Reduced NADPH---hemoprotein reductase] <=> Castasterone + 2 H2O + [Oxidized NADPH---hemoprotein reductase] (R07451, EC 1.14.14.179). Catalysed by brassinosteroid 6-oxygenase: 121754265, 121755396, 121767430, 121770076.

Reaction sequence 18:
(1) Acetyl-CoA <=> Acetoacetyl-CoA. 2 Acetyl-CoA <=> CoA + Acetoacetyl-CoA (R00238, EC 2.3.1.16, 2.3.1.9). Catalysed by acetyl-CoA C-acetyltransferase: 121741941, 121744984, 121753586, 121758207, 121776322; acetyl-CoA acyltransferase 1: 121794487, 121797446, 121799719, 121801304, 121804481, 121805830, 121807436, 121808609.
(2) Acetoacetyl-CoA + Acetyl-CoA <=> (S)-3-Hydroxy-3-methylglutaryl-CoA. (S)-3-Hydroxy-3-methylglutaryl-CoA + CoA <=> Acetyl-CoA + H2O + Acetoacetyl-CoA (R01978, EC 2.3.3.10). Catalysed by hydroxymethylglutaryl-CoA synthase: 121744910, 121796331, 121800136, 121811337.
(3) (S)-3-Hydroxy-3-methylglutaryl-CoA <=> (R)-Mevalonate. (R)-Mevalonate + CoA + 2 NADP+ <=> (S)-3-Hydroxy-3-methylglutaryl-CoA + 2 NADPH + 2 H+ (R02082, EC 1.1.1.34). Catalysed by hydroxymethylglutaryl-CoA reductase (NADPH): 121746493, 121750355, 121755257, 121759913, 121761201, 121761327, 121762577, 121763864, 121763865, 121763866, 121763867, 121765864, 121792911.
(4) (R)-Mevalonate <=> (R)-5-Phosphomevalonate. ATP + (R)-Mevalonate <=> ADP + (R)-5-Phosphomevalonate (R02245, EC 2.7.1.36). Catalysed by mevalonate kinase: 121765029, 121793434, 121798901, 121799693.
(5) (R)-5-Phosphomevalonate <=> (R)-5-Diphosphomevalonate. ATP + (R)-5-Phosphomevalonate <=> ADP + (R)-5-Diphosphomevalonate (R03245, EC 2.7.4.2). Catalysed by phosphomevalonate kinase: 121767199, 121772005.
(6) (R)-5-Diphosphomevalonate <=> Isopentenyl diphosphate. ATP + (R)-5-Diphosphomevalonate <=> ADP + Orthophosphate + Isopentenyl diphosphate + CO2 (R01121, EC 4.1.1.33). Catalysed by diphosphomevalonate decarboxylase: 121741654, 121744706, 121773930, 121796112.
(7) Isopentenyl diphosphate <=> Dimethylallyl diphosphate. Reaction R01123 (121745230, 121760059, 121765734), as in step 8 of reaction sequence 12.

Reaction sequence 19:
(1) Chorismate <=> Anthranilate. Chorismate + Ammonia <=> Anthranilate + Pyruvate + H2O (R00985, EC 4.1.3.27). Catalysed by anthranilate synthase component I: 121762351, 121775095, 121777467, 121789565, 121790765, 121791752; anthranilate synthase component II: 121755691, 121757496, 121759361. Alternatively: Chorismate + L-Glutamine <=> Anthranilate + Pyruvate + L-Glutamate (R00986, EC 4.1.3.27). Catalysed by anthranilate synthase component I: 121762351, 121775095, 121777467, 121789565, 121790765, 121791752; anthranilate synthase component II: 121755691, 121757496, 121759361.
(2) Anthranilate <=> N-(5-Phospho-D-ribosyl)anthranilate. N-(5-Phospho-D-ribosyl)anthranilate + Diphosphate <=> Anthranilate + 5-Phospho-alpha-D-ribose 1-diphosphate (R01073, EC 2.4.2.18). Catalysed by anthranilate phosphoribosyltransferase: 121757156, 121768760, 121772455, 121785148.
(3) N-(5-Phospho-D-ribosyl)anthranilate <=> 1-(2-Carboxyphenylamino)-1-deoxy-D-ribulose 5-phosphate (R03509, EC 5.3.1.24). Catalysed by phosphoribosylanthranilate isomerase: 121773357, 121777348.
(4) 1-(2-Carboxyphenylamino)-1-deoxy-D-ribulose 5-phosphate <=> Indoleglycerol phosphate. 1-(2-Carboxyphenylamino)-1-deoxy-D-ribulose 5-phosphate <=> Indoleglycerol phosphate + CO2 + H2O (R03508, EC 4.1.1.48). Catalysed by indole-3-glycerol phosphate synthase: 121756879, 121762713, 121765248, 121787770.
(5) Indoleglycerol phosphate <=> L-Tryptophan. L-Serine + Indoleglycerol phosphate <=> L-Tryptophan + D-Glyceraldehyde 3-phosphate + H2O (R02722, EC 4.2.1.20). Catalysed by tryptophan synthase alpha chain: 121762511, 121765921, 121790923, 121792936, 121801977; tryptophan synthase beta chain: 121743246, 121775418, 121791413, 121805167, 121806755, 121811410; tryptophan synthase beta chain: 121768873.

Reaction sequence 20:
(1) Acetyl-CoA + Oxaloacetate <=> Citrate. Citrate + CoA <=> Acetyl-CoA + H2O + Oxaloacetate (R00351, EC 2.3.3.1). Catalysed by citrate synthase: 121756534, 121759346, 121777656, 121804813, 121805111, 121808545, 121809548.
(2) Citrate <=> cis-Aconitate. Citrate <=> cis-Aconitate + H2O (R01325, EC 4.2.1.3). Catalysed by aconitate hydratase: 121743720, 121755180, 121758955, 121773951, 121777160.
(3) cis-Aconitate <=> Isocitrate. Isocitrate <=> cis-Aconitate + H2O (R01900, EC 4.2.1.3). Catalysed by aconitate hydratase: 121743720, 121755180, 121758955, 121773951, 121777160.
(4) Isocitrate <=> Glyoxylate. Isocitrate <=> Succinate + Glyoxylate (R00479, EC 4.1.3.1). Catalysed by isocitrate/methylisocitrate lyase: 121754167, 121758237, 121810909.
(5) Acetyl-CoA + Glyoxylate <=> (S)-Malate. (S)-Malate + CoA <=> Acetyl-CoA + H2O + Glyoxylate (R00472, EC 2.3.3.9). Catalysed by malate synthase: 121783687, 121787809, 121805115.
(6) (S)-Malate <=> Oxaloacetate. (S)-Malate + NAD+ <=> Oxaloacetate + NADH + H+ (R00342, EC 1.1.1.37). Catalysed by malate dehydrogenase: 121745115, 121751942, 121789165, 121802209, 121802431, 121806229, 121808572, 121811310; malate dehydrogenase: 121761888, 121773209, 121773289, 121774232, 121775998, 121777284, 121780294, 121782869, 121785006, 121786070, 121802610, 121803934, 121805371, 121806703.

Reaction sequence 21:
(1) L-Aspartate <=> 4-Phospho-L-aspartate. Reaction R00480 (121749021, 121750888, 121780850, 121794556, 121798427, 121779889, 121781858, 121782254, 121806498), as in step 1 of reaction sequence 13.
(2) 4-Phospho-L-aspartate <=> L-Aspartate 4-semialdehyde. Reaction R02291 (121755533, 121759757, 121769342, 121772422), as in step 2 of reaction sequence 13.
(3) L-Aspartate 4-semialdehyde <=> L-Homoserine. L-Homoserine + NAD+ <=> L-Aspartate 4-semialdehyde + NADH + H+ (R01773, EC 1.1.1.3). Catalysed by bifunctional aspartokinase / homoserine dehydrogenase 1: 121779889, 121781858, 121782254, 121806498. Alternatively: L-Homoserine + NADP+ <=> L-Aspartate 4-semialdehyde + NADPH + H+ (R01775, EC 1.1.1.3). Catalysed by bifunctional aspartokinase / homoserine dehydrogenase 1: 121779889, 121781858, 121782254, 121806498.
(4) L-Homoserine <=> O-Phospho-L-homoserine. ATP + L-Homoserine <=> ADP + O-Phospho-L-homoserine (R01771, EC 2.7.1.39). Catalysed by homoserine kinase: 121750529, 121805236, 121809753.
(5) O-Phospho-L-homoserine <=> L-Threonine. O-Phospho-L-homoserine + H2O <=> L-Threonine + Orthophosphate (R01466, EC 4.2.3.1). Catalysed by threonine synthase: 121766412, 121771764, 121794189, 121801196.

Reaction sequence 22:
(1) L-Phenylalanine <=> trans-Cinnamate. Reaction R00697 (121748231, 121748279, 121787281, 121792223, 121795447, 121799006), as in step 1 of reaction sequence 3.
(2) trans-Cinnamate <=> 4-Coumarate. Reaction R02253 (121746400, 121746402, 121762481, 121765928, 121787542, 121787848), as in step 2 of reaction sequence 3.
(3) 4-Coumarate <=> p-Coumaroyl-CoA. Reaction R01616 (121741107, 121742024, 121742999, 121745006, 121748855, 121750221, 121751241, 121761224, 121764022, 121779380, 121780536, 121781453, 121781968, 121783754, 121790588, 121791254, 121794624, 121795756, 121798370, 121802256, 121802833, 121804700, 121806031, 121806271, 121808122), as in step 4 of reaction sequence 3.
(4) p-Coumaroyl-CoA <=> Naringenin chalcone. p-Coumaroyl-CoA + 3 Malonyl-CoA <=> Naringenin chalcone + 4 CoA + 3 CO2 (R01613, EC 2.3.1.74). Catalysed by chalcone synthase: 121796009, 121796010, 121799715, 121808330, 121808642.
(5) Naringenin chalcone <=> Naringenin. Naringenin <=> Naringenin chalcone (R02446, EC 5.5.1.6). Catalysed by chalcone isomerase: CHIL (121743041), 121781213, 121792913.

Reaction sequence 23:
(1) 9'-cis-Neoxanthin <=> Xanthoxin. 9'-cis-Neoxanthin + Oxygen <=> Xanthoxin + C25-Allenic-apo-aldehyde (R06952, EC 1.13.11.51). Catalysed by 9-cis-epoxycarotenoid dioxygenase: 121750152, 121750791, 121751800, 121754117, 121759485, 121763611, 121766599, 121766760, 121767734, 121770703, 121773322, 121775921, 121778286, 121778377, 121783261, 121784400, 121788005.
(2) New starting compound: 9-cis-Violaxanthin <=> Xanthoxin. 9-cis-Violaxanthin + Oxygen <=> Xanthoxin + C25-Epoxy-apo-aldehyde (R06953, EC 1.13.11.51). Catalysed by 9-cis-epoxycarotenoid dioxygenase: 121750152, 121750791, 121751800, 121754117, 121759485, 121763611, 121766599, 121766760, 121767734, 121770703, 121773322, 121775921, 121778286, 121778377, 121783261, 121784400, 121788005.
(3) Xanthoxin <=> Abscisic aldehyde. Xanthoxin + NAD+ <=> Abscisic aldehyde + NADH + H+ (R06954, EC 1.1.1.288). Catalysed by xanthoxin dehydrogenase: 121756256, 121759247.
(4) Abscisic aldehyde <=> Abscisate. Abscisic aldehyde + H2O + Oxygen <=> Abscisate + Hydrogen peroxide (R06957, EC 1.2.3.14). Catalysed by abscisic-aldehyde oxidase: 121741873, 121784584.

Reaction sequence 24:
(1) 3-Methyl-2-oxobutanoic acid + Acetyl-CoA <=> alpha-Isopropylmalate. alpha-Isopropylmalate + CoA <=> Acetyl-CoA + 3-Methyl-2-oxobutanoic acid + H2O (R01213, EC 2.3.3.13). Catalysed by 2-isopropylmalate synthase: 121744550, 121774902, 121776273.
(2) alpha-Isopropylmalate <=> (2R,3S)-3-Isopropylmalate. alpha-Isopropylmalate <=> 2-Isopropylmaleate + H2O (R03968, EC 4.2.1.33). Catalysed by 3-isopropylmalate/(R)-2-methylmalate dehydratase large subunit: 121750008, 121756802, 121792557, 121805629, 121807960; 3-isopropylmalate/(R)-2-methylmalate dehydratase small subunit: 121755561, 121792941. Then: (2R,3S)-3-Isopropylmalate <=> 2-Isopropylmaleate + H2O (R04001, EC 4.2.1.33). Catalysed by 3-isopropylmalate/(R)-2-methylmalate dehydratase large subunit: 121750008, 121756802, 121792557, 121805629, 121807960; 3-isopropylmalate/(R)-2-methylmalate dehydratase small subunit: 121755561, 121792941.
(3) (2R,3S)-3-Isopropylmalate => 4-Methyl-2-oxopentanoate. (2R,3S)-3-Isopropylmalate + NAD+ <=> (2S)-2-Isopropyl-3-oxosuccinate + NADH + H+ (R04426, EC 1.1.1.85). Catalysed by 3-isopropylmalate dehydrogenase: 121795019, 121801508. Then: 4-Methyl-2-oxopentanoate + CO2 <=> (2S)-2-Isopropyl-3-oxosuccinate (R01652). Non-enzymatic.

Reaction sequence 25:
(1) Lycopene <=> delta-Carotene (R06963, EC 5.5.1.18). Catalysed by lycopene epsilon-cyclase: 121748905, 121752194, 121806356.
(2) delta-Carotene <=> alpha-Carotene (R06962, EC 5.5.1.19). Catalysed by lycopene beta-cyclase: 121747074, 121750645.
(3) alpha-Carotene <=> Zeinoxanthin. alpha-Carotene + 2 Reduced ferredoxin + H+ + Oxygen <=> Zeinoxanthin + 2 Oxidized ferredoxin + H2O (R07530, EC 1.14.15.24, 1.14.-.-). Catalysed by beta-carotene 3-hydroxylase: 121783762, 121797398, 121797620, 121805598, 121808548; beta-ring hydroxylase: 121753073, 121785044.
(4) Zeinoxanthin <=> Lutein. Zeinoxanthin + [Reduced NADPH---hemoprotein reductase] + Oxygen <=> Lutein + [Oxidized NADPH---hemoprotein reductase] + H2O (R07531, EC 1.14.14.158). Catalysed by carotenoid epsilon hydroxylase: 121798854.

Reaction sequence 26:
(1) Violaxanthin <=> Antheraxanthin. Violaxanthin + Ascorbate <=> Antheraxanthin + Dehydroascorbate + H2O (R07178, EC 1.23.5.1). Catalysed by violaxanthin de-epoxidase: 121751030, 121780456, 121782995, 121783809.
(2) Antheraxanthin <=> Zeaxanthin. Antheraxanthin + Ascorbate <=> Zeaxanthin + Dehydroascorbate + H2O (R07179, EC 1.23.5.1). Catalysed by violaxanthin de-epoxidase: 121751030, 121780456, 121782995, 121783809.
(3) Zeaxanthin <=> Antheraxanthin. Zeaxanthin + 2 Reduced ferredoxin + 2 H+ + Oxygen <=> Antheraxanthin + 2 Oxidized ferredoxin + H2O (R06946, EC 1.14.15.21). Catalysed by zeaxanthin epoxidase: 121762282, 121777711.
(4) Antheraxanthin <=> Violaxanthin. Antheraxanthin + 2 Reduced ferredoxin + 2 H+ + Oxygen <=> Violaxanthin + 2 Oxidized ferredoxin + H2O (R06947, EC 1.14.15.21). Catalysed by zeaxanthin epoxidase: 121762282, 121777711.

Reaction sequence 27:
(1) Lycopene <=> gamma-Carotene (R05341, EC 5.5.1.19). Catalysed by lycopene beta-cyclase: 121747074, 121750645.
(2) gamma-Carotene <=> beta-Carotene (R03824, EC 5.5.1.19). Catalysed by lycopene beta-cyclase: 121747074, 121750645.
(3) beta-Carotene <=> beta-Cryptoxanthin. beta-Carotene + 2 Reduced ferredoxin + H+ + Oxygen <=> beta-Cryptoxanthin + 2 Oxidized ferredoxin + H2O (R07558, EC 1.14.15.24, 1.14.-.-). Catalysed by beta-carotene 3-hydroxylase: 121783762, 121797398, 121797620, 121805598, 121808548; beta-ring hydroxylase: 121753073, 121785044.
(4) beta-Cryptoxanthin <=> Zeaxanthin. beta-Cryptoxanthin + 2 Reduced ferredoxin + H+ + Oxygen <=> Zeaxanthin + 2 Oxidized ferredoxin + H2O (R07559, EC 1.14.15.24, 1.14.-.-). Catalysed by beta-carotene 3-hydroxylase: 121783762, 121797398, 121797620, 121805598, 121808548; beta-ring hydroxylase: 121753073, 121785044.

Reaction sequence 28:
(1) L-Methionine <=> S-Adenosyl-L-methionine. Orthophosphate + Diphosphate + S-Adenosyl-L-methionine <=> ATP + L-Methionine + H2O (R00177, EC 2.5.1.6). Catalysed by S-adenosylmethionine synthetase: 121748341, 121752082, 121754172, 121754297, 121762619, 121765028, 121795483, 121795484, 121799024, 121799029.
(2) S-Adenosyl-L-methionine <=> 1-Aminocyclopropane-1-carboxylate. S-Adenosyl-L-methionine <=> 1-Aminocyclopropane-1-carboxylate + 5'-Methylthioadenosine (R00179, EC 4.4.1.14). Catalysed by 1-aminocyclopropane-1-carboxylate synthase: 121749286, 121752722, 121754871, 121758032, 121774046, 121776474, 121783914, 121786483, 121794072, 121801136; 1-aminocyclopropane-1-carboxylate synthase 1/2/6: 121750705, 121767164, 121769895, 121778735, 121793774, 121799936.
(3) 1-Aminocyclopropane-1-carboxylate <=> Ethylene. 1-Aminocyclopropane-1-carboxylate + Ascorbate + Oxygen <=> Ethylene + Cyanide ion + Dehydroascorbate + CO2 + 2 H2O (R07214, EC 1.14.17.4). Catalysed by aminocyclopropanecarboxylate oxidase: 121740832, 121746222, 121747826, 121751490, 121754211, 121758094, 121769383, 121773658, 121776181, 121786058, 121791655, 121803055, 121803202.

Reaction sequence 29:
(1) Dimethylallyl diphosphate + Isopentenyl diphosphate <=> Geranyl diphosphate. Dimethylallyl diphosphate + Isopentenyl diphosphate <=> Diphosphate + Geranyl diphosphate (R01658, EC 2.5.1.1). Catalysed by farnesyl diphosphate synthase: 121745087, 121773983, 121776017, 121788562, 121811359; geranylgeranyl diphosphate synthase, type II: 121743346, 121746877, 121748866, 121754602, 121755319, 121759155, 121773364, 121777257, 121784366, 121787695, 121788062, 121791958, 121805069, 121808340; geranyl diphosphate synthase: 121741970, 121745367, 121757008.
(2) Geranyl diphosphate + Isopentenyl diphosphate <=> trans,trans-Farnesyl diphosphate. Geranyl diphosphate + Isopentenyl diphosphate <=> Diphosphate + trans,trans-Farnesyl diphosphate (R02003, EC 2.5.1.10). Catalysed by farnesyl diphosphate synthase: 121745087, 121773983, 121776017, 121788562, 121811359; geranylgeranyl diphosphate synthase, type II: 121743346, 121746877, 121748866, 121754602, 121755319, 121759155, 121773364, 121777257, 121784366, 121787695, 121788062, 121791958, 121805069, 121808340.
(3) trans,trans-Farnesyl diphosphate + Isopentenyl diphosphate <=> Geranylgeranyl diphosphate. trans,trans-Farnesyl diphosphate + Isopentenyl diphosphate <=> Diphosphate + Geranylgeranyl diphosphate (R02061, EC 2.5.1.29). Catalysed by geranylgeranyl diphosphate synthase, type II: 121743346, 121746877, 121748866, 121754602, 121755319, 121759155, 121773364, 121777257, 121784366, 121787695, 121788062, 121791958, 121805069, 121808340.

Reaction sequence 30:
(1) Chorismate <=> Prephenate (R01715, EC 5.4.99.5). Catalysed by chorismate mutase: 121751782, 121759754, 121769189, 121769754, CM2 (121780621), 121784684.
(2) Prephenate <=> L-Arogenate. Oxaloacetate + L-Arogenate <=> L-Aspartate + Prephenate (R01731, EC 2.6.1.78). Catalysed by bifunctional aspartate aminotransferase and glutamate/aspartate-prephenate aminotransferase: 121769029, 121771598, 121772660.
(3) L-Arogenate <=> L-Tyrosine. L-Arogenate + NADP+ <=> L-Tyrosine + CO2 + NADPH + H+ (R00733, EC 1.3.1.78). Catalysed by arogenate dehydrogenase (NADP+), plant: 121744294, 121749586, 121752428, 121796173, 121799916, 121805634.

Reaction sequence 31:
(1) Naringenin <=> Dihydrokaempferol. Naringenin + 2-Oxoglutarate + Oxygen <=> Dihydrokaempferol + Succinate + CO2 (R02444, EC 1.14.11.9). Catalysed by naringenin 3-dioxygenase: 121759171, 121773225.

The pathway described above: Biosynthesis of secondary metabolites - Salvia splendens (scarlet sage)
KEGG pathway sspl01110
